AGORA2 Salmonella enterica subsp enterica serovar Enteritidis str 607308 9: genome-scale metabolic model of Salmonella enterica subsp enterica serovar Enteritidis str 607308 9 (version 2.01)
AGORA2 reconstructs the metabolism of human-associated microbes: drafts from KBase/ModelSEED refined with the DEMETER pipeline (Heinken et al. 2023, PMID 36658342).

The model has 1879 reactions, 1535 metabolites and 944 genes. Metabolites by compartment: cytosol 1161, extracellular space 187, periplasm 187.

Subsystems (reactions, genes):
- Transport, periplasmatic: 404, 0
- Exchange/demand reaction: 205, 102
- Glycerophospholipid metabolism: 189, 26
- Fatty acid synthesis: 127, 8
- Nucleotide interconversion: 75, 42
- Vitamin B12 metabolism: 36, 28
- Glycolysis/gluconeogenesis: 35, 36
- Cell wall biosynthesis: 35, 23
- Arginine and proline metabolism: 33, 32
- Valine, leucine, and isoleucine metabolism: 31, 33
- Reactions with no subsystem: 31, 17
- Lipopolysaccharide biosynthesis: 30, 24
- Pentose phosphate pathway: 28, 30
- Ubiquinone and other terpenoid-quinone biosynthesis: 24, 18
- Pyruvate metabolism: 24, 33
- Folate metabolism: 23, 18
- Pyrimidine synthesis: 23, 17
- Citric acid cycle: 22, 33
- Methionine and cysteine metabolism: 20, 22
- Starch and sucrose metabolism: 20, 13
- Fructose and mannose metabolism: 19, 20
- Peptide metabolism: 18, 7
- Glycine, serine, alanine, and threonine metabolism: 18, 24
- NAD metabolism: 18, 17
- Biotin metabolism: 17, 9
- Histidine metabolism: 17, 15
- Pentose and glucuronate interconversions: 16, 18
- Aminosugar metabolism: 16, 16
- Lysine metabolism: 15, 12
- Terpenoid backbone biosynthesis: 15, 9
- Tyrosine metabolism: 14, 17
- Vitamin B6 metabolism: 13, 13
- Purine catabolism: 13, 12
- Purine synthesis: 13, 12
- Thiamine metabolism: 13, 14
- Vitamin B2 metabolism: 13, 13
- CoA synthesis: 12, 11
- Pyrimidine catabolism: 12, 8
- Propanoate metabolism: 11, 17
- Drug metabolism: 11, 2
- Phenylalanine metabolism: 11, 21
- Glyoxylate and dicarboxylate metabolism: 11, 20
- Butanoate metabolism: 10, 10
- Fatty acid oxidation: 10, 7
- Alanine and aspartate metabolism: 10, 17
- Glutamate metabolism: 9, 13
- Tryptophan metabolism: 9, 12
- Heme synthesis: 9, 8
- Galactose metabolism: 9, 10
- Glutathione metabolism: 8, 12
- Urea cycle: 7, 10
- Ascorbate and aldarate metabolism: 6, 4
- Sulfur metabolism: 6, 8
- Unassigned: 6, 12
- Others: 5, 6
- Beta-alanine metabolism: 4, 3
- Nucleotide salvage pathway: 4, 4
- Cholesterol metabolism: 4, 3
- Tetrahydrobiopterin metabolism: 3, 2
- Plant polysaccharide degradation: 3, 1
- Inositol phosphate metabolism: 3, 1
- Nitrogen metabolism: 3, 2
- ROS detoxification: 3, 7
- Biosynthesis of siderophore group nonribosomal peptides: 2, 2
- Nucleotide sugar metabolism: 2, 5
- tRNA Charging: 2, 2
- Carbon fixation pathways in prokaryotes: 1, 2
- Phosphonate and phosphinate metabolism: 1, 1
- Aminobenzoate degradation: 1, 2
- Transport, extracellular: 1, 0
- Miscellaneous: 1, 2
- Squalene and cholesterol synthesis: 1, 1
- Aminophosphonate metabolism: 1, 1
- Oxidative phosphorylation: 1, 1
- Lipoate metabolism: 1, 2
- Selenoamino acid metabolism: 1, 1
- Naphthalene degradation: 1, 1